Galactose metabolism - Corynebacterium pseudotuberculosis 1002
KEGG pathway cpk00052
Organism: Corynebacterium pseudotuberculosis 1002 (Prokaryotes > Bacteria > Actinomycetota > Corynebacterium)
Genes are placed on KEGG's reference pathway by orthology. The organism may not use every step.
Class: Metabolism > Carbohydrate metabolism

Galactose degradation, Leloir pathway, galactose => alpha-D-glucose-1P (module M00632, complete in this genome):
1) D-Galactose <=> alpha-D-Galactose (R10619, EC 5.1.3.3). Catalysed by aldose 1-epimerase: CP1002_09085.
2) alpha-D-Galactose => alpha-D-Galactose 1-phosphate. ATP + alpha-D-Galactose <=> ADP + alpha-D-Galactose 1-phosphate (R01092, EC 2.7.1.6). Catalysed by galactokinase: CP1002_05660, galK (CP1002_09065).
3) alpha-D-Galactose 1-phosphate + UDP-glucose <=> UDP-alpha-D-galactose + D-Glucose 1-phosphate. UDP-glucose + alpha-D-Galactose 1-phosphate <=> D-Glucose 1-phosphate + UDP-alpha-D-galactose (R00955, EC 2.7.7.12). Catalysed by UDPglucose--hexose-1-phosphate uridylyltransferase: galT (CP1002_09070).
4) UDP-alpha-D-galactose <=> UDP-glucose. UDP-glucose <=> UDP-alpha-D-galactose (R00291, EC 5.1.3.2). Catalysed by UDP-glucose 4-epimerase: galE (CP1002_06995).

Further reactions:
UDP-alpha-D-galactose <=> UDP-alpha-D-galactofuranose (R00505, EC 5.4.99.9). Catalysed by UDP-galactopyranose mutase: glf (CP1002_03205).
D-Tagatose 6-phosphate <=> D-Tagatose 1,6-bisphosphate. D-Tagatose 6-phosphate + ATP <=> D-Tagatose 1,6-bisphosphate + ADP (R03236, EC 2.7.1.11). Catalysed by ATP-dependent phosphofructokinase / diphosphate-dependent phosphofructokinase: CP1002_08715.
alpha-D-Glucose <=> alpha-D-Glucose 6-phosphate. ATP + alpha-D-Glucose <=> ADP + alpha-D-Glucose 6-phosphate (R01786, EC 2.7.1.2). Catalysed by glucokinase: CP1002_10395, CP1002_06005.
Sucrose => D-Glucose + D-Fructose. Sucrose + H2O <=> D-Fructose + D-Glucose (R00801, EC 3.2.1.20, 3.2.1.26). Catalysed by alpha-glucosidase: CP1002_00240; beta-fructofuranosidase: CP1002_09185.
Raffinose => Melibiose. Raffinose + H2O <=> Melibiose + D-Fructose (R02410, EC 3.2.1.26). Catalysed by beta-fructofuranosidase: CP1002_09185.
Stachyose => D-Gal alpha 1->6D-Gal alpha 1->6D-Glucose. Stachyose + H2O <=> D-Gal alpha 1->6D-Gal alpha 1->6D-Glucose + D-Fructose (R03635, EC 3.2.1.26). Catalysed by beta-fructofuranosidase: CP1002_09185.
D-Glucose 1-phosphate <=> UDP-glucose. UTP + D-Glucose 1-phosphate <=> Diphosphate + UDP-glucose (R00289, EC 2.7.7.9). Catalysed by UTP--glucose-1-phosphate uridylyltransferase: CP1002_09775.
D-Glucose 1-phosphate <=> alpha-D-Glucose 6-phosphate (R00959, EC 5.4.2.2). Catalysed by phosphoglucomutase: CP1002_04630.

Modules complete in this genome:
Galactose degradation, Leloir pathway, galactose => alpha-D-glucose-1P (M00632)
UDP-Gal biosynthesis, Gal => UDP-Gal (M00554)
UDP-Galf biosynthesis, UDP-Glc => UDP-Galf (M01004)
